One subsystem of RA9 (SystemsBioinformatics/pub-data), a genome-scale metabolic model of Pseudomonas putida KT2440: 6 reactions and 5 genes.

1. 3-demethylubiquinone-8 3-O-methyltransferase, EC 2.1.1.64
   3-demethylubiquinol-8 + S-adenosyl-L-methionine => S-adenosyl-L-homocysteine + ubiquinol-8 + H+  (system)
   Genes: PP_1765

2. 3-octaprenyl-4-hydroxybenzoate decarboxylase, EC 4.1.1.98
   3-octaprenyl-4-hydroxybenzoate + H+ => 2-octaprenylphenol + CO2  (system)
   Genes: PP_5213

3. 2-octaprenylphenol hydroxylase;2-octaprenylphenol 6-hydroxylase
   2-octaprenylphenol + NADPH + oxygen + H+ => 3-(all-trans-octaprenyl)benzene-1,2-diol + NADP+ + H2O  (system)
   Genes: PP_5197

4. 2-octaprenyl-6-hydroxyphenol methylase, EC 2.1.1.222
   3-(all-trans-octaprenyl)benzene-1,2-diol + S-adenosyl-L-methionine => 2-methoxy-6-(all-trans-octaprenyl)phenol + S-adenosyl-L-homocysteine + H+  (system)
   Genes: PP_1765

5. 2-methoxy-6-(all-trans-octaprenyl)phenol 4-hydroxylase;2-octaprenyl-6-methoxyphenol hydroxylase
   2-methoxy-6-(all-trans-octaprenyl)phenol + NADPH + oxygen + H+ => NADP+ + 2-methoxy-6-all trans-octaprenyl-1,4-benzoquinol + H2O  (system)
   Genes: PP_5199

6. 2-octaprenyl-6-methoxy-1,4-benzoquinone methylase, EC 2.1.1.201
   2-methoxy-6-all trans-octaprenyl-1,4-benzoquinol + S-adenosyl-L-methionine => S-adenosyl-L-homocysteine + 6-methoxy-3-methyl-2-all-trans-octaprenyl-1,4-benzoquinol + H+  (system)
   Genes: PP_5011

Subsystem: ubiquinol-8 biosynthesis (prokaryotic)